One subsystem of AGORA2 Escherichia coli KTE23, a genome-scale metabolic model of Escherichia coli KTE23, version 2.01: 3 reactions and 5 genes.

reaction | equation | compartment | EC | gene rule | PMID
3alpha,7alpha,24-trihydroxy-5beta-cholestanoyl-CoA oxidoreductase (NAD) | 25(S)-trihydroxycoprostanoyl-CoA + NAD+ ⇌ 3a,7a-Dihydroxy-5b-24-oxocholestanoyl-CoA + H+ + NADH | cytosol | - | WEE_RS09160 or WEE_RS01320 | -
11-Deoxycorticosterone ketol-isomerase | 11-deoxycorticosterone ⇌ 20-Hydroxy-3-oxopregn-4-en-21-al | cytosol | - | WEE_RS06900 or WP_000724161.1 | -
Steryl-Sulfatase | 3beta-hydroxyandrost-5-en-17-one 3-sulfate(1-) + H2O → 3beta-hydroxyandrost-5-en-17-one + H+ + sulfate | cytosol | 3.1.6.2 | WEE_RS02210 | -

Subsystem: Steroid metabolism